Pathway: Microbial metabolism in diverse environments - Pseudofrankia inefficax (part 3 of 3)
KEGG pathway fri01120
Organism: Pseudofrankia inefficax (Prokaryotes > Bacteria > Actinomycetota > Pseudofrankia)
Genes are placed on KEGG's reference pathway by orthology. The organism may not use every step.

[Further reactions]
L-Homoserine <=> O-Phospho-L-homoserine. ATP + L-Homoserine <=> ADP + O-Phospho-L-homoserine (R01771, EC 2.7.1.39). Catalysed by homoserine kinase: FraEuI1c_0925.
O-Phospho-L-homoserine <=> L-Threonine. O-Phospho-L-homoserine + H2O <=> L-Threonine + Orthophosphate (R01466, EC 4.2.3.1). Catalysed by threonine synthase: FraEuI1c_0137, FraEuI1c_0924.
L-Threonine <=> Glycine. L-Threonine <=> Glycine + Acetaldehyde (R00751, EC 4.1.2.48). Catalysed by threonine aldolase: FraEuI1c_3569.
L-Homoserine <=> L-Aspartate 4-semialdehyde. L-Homoserine + NAD+ <=> L-Aspartate 4-semialdehyde + NADH + H+ (R01773, EC 1.1.1.3). Catalysed by homoserine dehydrogenase: FraEuI1c_0923.
L-Homoserine <=> L-Aspartate 4-semialdehyde. L-Homoserine + NADP+ <=> L-Aspartate 4-semialdehyde + NADPH + H+ (R01775, EC 1.1.1.3). Catalysed by homoserine dehydrogenase: FraEuI1c_0923.
L-Homoserine <=> O-Succinyl-L-homoserine. Succinyl-CoA + L-Homoserine <=> CoA + O-Succinyl-L-homoserine (R01777, EC 2.3.1.46). Catalysed by homoserine O-acetyltransferase/O-succinyltransferase: FraEuI1c_4696.
Androstenedione <=> Androsta-1,4-diene-3,17-dione. Androstenedione + Acceptor <=> Androsta-1,4-diene-3,17-dione + Reduced acceptor (R09884, EC 1.3.99.4). Catalysed by 3-oxosteroid 1-dehydrogenase: FraEuI1c_0561.
Androsta-1,4-diene-3,17-dione <=> 9alpha-Hydroxyandrosta-1,4-diene-3,17-dione. Androsta-1,4-diene-3,17-dione + 2 Reduced ferredoxin + 2 H+ + Oxygen <=> 9alpha-Hydroxyandrosta-1,4-diene-3,17-dione + 2 Oxidized ferredoxin + H2O (R09860, EC 1.14.15.30). Catalysed by 3-ketosteroid 9alpha-monooxygenase subunit A: FraEuI1c_4270; 3-ketosteroid 9alpha-monooxygenase subunit B: FraEuI1c_5408.
Links 3-Hydroxy-5,9,17-trioxo-4,5:9,10-disecoandrosta-1(10),2-dien-4-oate and 3-[(3aS,4S,7aS)-7a-Methyl-1,5-dioxo-octahydro-1H-inden-4-yl]propanoate. 3-Hydroxy-5,9,17-trioxo-4,5:9,10-disecoandrosta-1(10),2-dien-4-oate + H2O <=> 3-[(3aS,4S,7aS)-7a-Methyl-1,5-dioxo-octahydro-1H-inden-4-yl]propanoate + (2Z,4Z)-2-Hydroxyhexa-2,4-dienoate (R09883, EC 3.7.1.17). Catalysed by 4,5:9,10-diseco-3-hydroxy-5,9,17-trioxoandrosta-1(10),2-diene-4-oate hydrolase: FraEuI1c_4100.
3-[(3aS,4S,7aS)-7a-Methyl-1,5-dioxo-octahydro-1H-inden-4-yl]propanoate <=> 3-[(3aS,4S,7aS)-7a-Methyl-1,5-dioxo-octahydro-1H-inden-4-yl]propanoyl-CoA. ATP + 3-[(3aS,4S,7aS)-7a-Methyl-1,5-dioxo-octahydro-1H-inden-4-yl]propanoate + CoA <=> AMP + Diphosphate + 3-[(3aS,4S,7aS)-7a-Methyl-1,5-dioxo-octahydro-1H-inden-4-yl]propanoyl-CoA (R10769, EC 6.2.1.41). Catalysed by HIP---CoA ligase: FraEuI1c_4763.
L-Rhamnose <=> L-Rhamnulose (R02437, EC 5.3.1.14). Catalysed by L-rhamnose isomerase / sugar isomerase: FraEuI1c_3902.
L-Rhamnulose <=> L-Rhamnulose 1-phosphate. ATP + L-Rhamnulose <=> ADP + L-Rhamnulose 1-phosphate (R03014, EC 2.7.1.5). Catalysed by rhamnulokinase: FraEuI1c_3900.
2,4-Diketo-3-deoxy-L-fuconate <=> (S)-Lactate. 2,4-Diketo-3-deoxy-L-fuconate + H2O <=> (S)-Lactate + Pyruvate (R10691, EC 3.7.1.26). Catalysed by 2,4-didehydro-3-deoxy-L-rhamnonate hydrolase: FraEuI1c_2717.
D-Mannonate <=> D-Fructuronate. D-Mannonate + NAD+ <=> D-Fructuronate + NADH + H+ (R02454, EC 1.1.1.57). Catalysed by fructuronate reductase: FraEuI1c_5657.
(4R,7R)-4-Isopropenyl-7-methyl-2-oxo-oxepanone <=> (3R)-6-Hydroxy-3-isopropenyl-heptanoate. (4R,7R)-4-Isopropenyl-7-methyl-2-oxo-oxepanone + H2O <=> (3R)-6-Hydroxy-3-isopropenyl-heptanoate (R06390, EC 3.1.1.83). Catalysed by epsilon-lactone hydrolase: FraEuI1c_3315, FraEuI1c_3804, FraEuI1c_4063, FraEuI1c_4078, FraEuI1c_4118, FraEuI1c_4125.
Cyclohexanone <=> epsilon-Caprolactone. Cyclohexanone + Oxygen + NADPH + H+ <=> epsilon-Caprolactone + NADP+ + H2O (R02231, EC 1.14.13.22). Catalysed by cyclohexanone monooxygenase: FraEuI1c_4423.
epsilon-Caprolactone <=> 6-Hydroxyhexanoic acid. epsilon-Caprolactone + H2O <=> 6-Hydroxyhexanoic acid (R03751, EC 3.1.1.17, 3.1.1.83). Catalysed by gluconolactonase: FraEuI1c_1591; epsilon-lactone hydrolase: FraEuI1c_3315, FraEuI1c_3804, FraEuI1c_4063, FraEuI1c_4078, FraEuI1c_4118, FraEuI1c_4125.
N-Succinyl-LL-2,6-diaminoheptanedioate <=> LL-2,6-Diaminoheptanedioate. N-Succinyl-LL-2,6-diaminoheptanedioate + H2O <=> Succinate + LL-2,6-Diaminoheptanedioate (R02734, EC 3.5.1.18). Catalysed by succinyl-diaminopimelate desuccinylase: FraEuI1c_0714.
LL-2,6-Diaminoheptanedioate <=> meso-2,6-Diaminoheptanedioate (R02735, EC 5.1.1.7). Catalysed by diaminopimelate epimerase: FraEuI1c_1147.
meso-2,6-Diaminoheptanedioate <=> L-Lysine. meso-2,6-Diaminoheptanedioate <=> L-Lysine + CO2 (R00451, EC 4.1.1.20). Catalysed by diaminopimelate decarboxylase: FraEuI1c_0922, FraEuI1c_5993.
2-Hydroxycyclohexan-1-one <=> 1-Oxa-2-oxo-3-hydroxycycloheptane. NADPH + 2-Hydroxycyclohexan-1-one + H+ + Oxygen <=> NADP+ + 1-Oxa-2-oxo-3-hydroxycycloheptane + H2O (R06622, EC 1.14.13.22). Catalysed by cyclohexanone monooxygenase: FraEuI1c_4423.
2-Carboxy-2,5-dihydro-5-oxofuran-2-acetate <=> 3-Carboxy-cis,cis-muconate (R03307, EC 5.5.1.2). Catalysed by 3-carboxy-cis,cis-muconate cycloisomerase: FraEuI1c_2562.
2-Carboxy-2,5-dihydro-5-oxofuran-2-acetate <=> 2-Oxo-2,3-dihydrofuran-5-acetate. 2-Carboxy-2,5-dihydro-5-oxofuran-2-acetate <=> 2-Oxo-2,3-dihydrofuran-5-acetate + CO2 (R03470, EC 4.1.1.44). Catalysed by 4-carboxymuconolactone decarboxylase: FraEuI1c_1392, FraEuI1c_1458, FraEuI1c_2031, FraEuI1c_4390, FraEuI1c_5399.
D-Allose 6-phosphate <=> D-Allulose 6-phosphate (R09030, EC 5.3.1.6). Catalysed by ribose 5-phosphate isomerase B: FraEuI1c_5123.
3-Hydroxy-3-(4-methylpent-3-en-1-yl)glutaryl-CoA <=> 7-Methyl-3-oxo-6-octenoyl-CoA. 3-Hydroxy-3-(4-methylpent-3-en-1-yl)glutaryl-CoA <=> 7-Methyl-3-oxo-6-octenoyl-CoA + Acetate (R08090, EC 4.1.3.4). Catalysed by hydroxymethylglutaryl-CoA lyase: FraEuI1c_4427.
7-Methyl-3-oxo-6-octenoyl-CoA <=> 5-Methylhex-4-enoyl-CoA + Acetyl-CoA. 7-Methyl-3-oxo-6-octenoyl-CoA + CoA <=> 5-Methylhex-4-enoyl-CoA + Acetyl-CoA (R08091, EC 2.3.1.16). Catalysed by acetyl-CoA acyltransferase: FraEuI1c_2284, FraEuI1c_2487, FraEuI1c_2788, FraEuI1c_3234, FraEuI1c_3802, FraEuI1c_4202, FraEuI1c_4549, FraEuI1c_5285, FraEuI1c_5434, FraEuI1c_5441.
(2E)-5-Methylhexa-2,4-dienoyl-CoA <=> 3-Hydroxy-5-methylhex-4-enoyl-CoA. (2E)-5-Methylhexa-2,4-dienoyl-CoA + H2O <=> 3-Hydroxy-5-methylhex-4-enoyl-CoA (R08093, EC 4.2.1.17). Catalysed by enoyl-CoA hydratase: FraEuI1c_5229; 3-hydroxyacyl-CoA dehydrogenase / enoyl-CoA hydratase / 3-hydroxybutyryl-CoA epimerase: FraEuI1c_5724.
3-Hydroxy-5-methylhex-4-enoyl-CoA <=> 5-Methyl-3-oxo-4-hexenoyl-CoA. 3-Hydroxy-5-methylhex-4-enoyl-CoA + NAD+ <=> 5-Methyl-3-oxo-4-hexenoyl-CoA + NADH + H+ (R08094, EC 1.1.1.35). Catalysed by 3-hydroxyacyl-CoA dehydrogenase / enoyl-CoA hydratase / 3-hydroxybutyryl-CoA epimerase: FraEuI1c_5724.
5-Methyl-3-oxo-4-hexenoyl-CoA <=> 3-Methylcrotonyl-CoA. 5-Methyl-3-oxo-4-hexenoyl-CoA + CoA <=> 3-Methylcrotonyl-CoA + Acetyl-CoA (R08095, EC 2.3.1.16). Catalysed by acetyl-CoA acyltransferase: FraEuI1c_2284, FraEuI1c_2487, FraEuI1c_2788, FraEuI1c_3234, FraEuI1c_3802, FraEuI1c_4202, FraEuI1c_4549, FraEuI1c_5285, FraEuI1c_5434, FraEuI1c_5441.
O-Phospho-L-serine <=> 3-Phosphonooxypyruvate. O-Phospho-L-serine + 2-Oxoglutarate <=> 3-Phosphonooxypyruvate + L-Glutamate (R04173, EC 2.6.1.52). Catalysed by phosphoserine aminotransferase: FraEuI1c_7096.
2,3,4,5-Tetrahydrodipicolinate <=> (2S,4S)-4-Hydroxy-2,3,4,5-tetrahydrodipicolinate. 2,3,4,5-Tetrahydrodipicolinate + NAD+ + H2O <=> (2S,4S)-4-Hydroxy-2,3,4,5-tetrahydrodipicolinate + NADH + H+ (R04198, EC 1.17.1.8). Catalysed by 4-hydroxy-tetrahydrodipicolinate reductase: FraEuI1c_1111.
2,3,4,5-Tetrahydrodipicolinate <=> (2S,4S)-4-Hydroxy-2,3,4,5-tetrahydrodipicolinate. 2,3,4,5-Tetrahydrodipicolinate + NADP+ + H2O <=> (2S,4S)-4-Hydroxy-2,3,4,5-tetrahydrodipicolinate + NADPH + H+ (R04199, EC 1.17.1.8). Catalysed by 4-hydroxy-tetrahydrodipicolinate reductase: FraEuI1c_1111.
Protoanemonin <=> cis-Acetylacrylate. Protoanemonin + H2O <=> cis-Acetylacrylate (R05510, EC 3.1.1.45). Catalysed by carboxymethylenebutenolidase: FraEuI1c_1194, FraEuI1c_2589, FraEuI1c_3748, FraEuI1c_5869.
2,3,4,5-Tetrahydrodipicolinate <=> N-Succinyl-2-L-amino-6-oxoheptanedioate. Succinyl-CoA + 2,3,4,5-Tetrahydrodipicolinate + H2O <=> CoA + N-Succinyl-2-L-amino-6-oxoheptanedioate (R04365, EC 2.3.1.117). Catalysed by 2,3,4,5-tetrahydropyridine-2,6-dicarboxylate N-succinyltransferase: FraEuI1c_0713.
N-Succinyl-LL-2,6-diaminoheptanedioate <=> N-Succinyl-2-L-amino-6-oxoheptanedioate. N-Succinyl-LL-2,6-diaminoheptanedioate + 2-Oxoglutarate <=> N-Succinyl-2-L-amino-6-oxoheptanedioate + L-Glutamate (R04475, EC 2.6.1.17). Catalysed by acetylornithine/N-succinyldiaminopimelate aminotransferase: FraEuI1c_1715.
cis-4-Carboxymethylenebut-2-en-4-olide <=> 2-Maleylacetate. cis-4-Carboxymethylenebut-2-en-4-olide + H2O <=> 2-Maleylacetate (R03893, EC 3.1.1.45). Catalysed by carboxymethylenebutenolidase: FraEuI1c_1194, FraEuI1c_2589, FraEuI1c_3748, FraEuI1c_5869.
3-Sulfocatechol <=> 2-Hydroxymuconate. 3-Sulfocatechol + Oxygen + H2O <=> 2-Hydroxymuconate + Sulfite (R07795, EC 1.13.11.2). Catalysed by catechol 2,3-dioxygenase: FraEuI1c_6011.
Chloroacetaldehyde <=> Chloroacetic acid. Chloroacetaldehyde + NAD+ + H2O <=> Chloroacetic acid + NADH + H+ (R05286, EC 1.2.1.3). Catalysed by aldehyde dehydrogenase (NAD+): FraEuI1c_1410, FraEuI1c_1455, FraEuI1c_2537, FraEuI1c_2845, FraEuI1c_2858, FraEuI1c_3306, FraEuI1c_3320, FraEuI1c_3336, FraEuI1c_3390, FraEuI1c_3394, FraEuI1c_3413, FraEuI1c_3854, FraEuI1c_3977, FraEuI1c_4134, FraEuI1c_4176, FraEuI1c_4311, FraEuI1c_4321, FraEuI1c_4365, FraEuI1c_4431, FraEuI1c_4443, FraEuI1c_5102, FraEuI1c_5307, FraEuI1c_5398, FraEuI1c_5418, FraEuI1c_5483, FraEuI1c_5500, FraEuI1c_5996.
Chloroacetic acid <=> Glycolate. Chloroacetic acid + H2O <=> Glycolate + Hydrochloric acid (R05287, EC 3.8.1.3). Catalysed by haloacetate dehalogenase: FraEuI1c_4110, FraEuI1c_6548.
trans-3-Chloro-2-propene-1-ol <=> trans-3-Chloroallyl aldehyde. trans-3-Chloro-2-propene-1-ol + NAD+ <=> trans-3-Chloroallyl aldehyde + NADH + H+ (R05233, EC 1.1.1.1). Catalysed by alcohol dehydrogenase: FraEuI1c_4356; S-(hydroxymethyl)glutathione dehydrogenase / alcohol dehydrogenase: FraEuI1c_3326, FraEuI1c_5462; alcohol dehydrogenase, propanol-preferring: FraEuI1c_1885, FraEuI1c_5990, FraEuI1c_6870.
trans-3-Chloroallyl aldehyde <=> trans-3-Chloroacrylic acid. trans-3-Chloroallyl aldehyde + H2O <=> trans-3-Chloroacrylic acid + 2 H+ (R05237, EC 1.2.1.3). Catalysed by aldehyde dehydrogenase (NAD+): FraEuI1c_1410, FraEuI1c_1455, FraEuI1c_2537, FraEuI1c_2845, FraEuI1c_2858, FraEuI1c_3306, FraEuI1c_3320, FraEuI1c_3336, FraEuI1c_3390, FraEuI1c_3394, FraEuI1c_3413, FraEuI1c_3854, FraEuI1c_3977, FraEuI1c_4134, FraEuI1c_4176, FraEuI1c_4311, FraEuI1c_4321, FraEuI1c_4365, FraEuI1c_4431, FraEuI1c_4443, FraEuI1c_5102, FraEuI1c_5307, FraEuI1c_5398, FraEuI1c_5418, FraEuI1c_5483, FraEuI1c_5500, FraEuI1c_5996.
cis-3-Chloro-2-propene-1-ol <=> cis-3-Chloroallyl aldehyde. cis-3-Chloro-2-propene-1-ol + NAD+ <=> cis-3-Chloroallyl aldehyde + NADH + H+ (R05234, EC 1.1.1.1). Catalysed by alcohol dehydrogenase: FraEuI1c_4356; S-(hydroxymethyl)glutathione dehydrogenase / alcohol dehydrogenase: FraEuI1c_3326, FraEuI1c_5462; alcohol dehydrogenase, propanol-preferring: FraEuI1c_1885, FraEuI1c_5990, FraEuI1c_6870.
cis-3-Chloroallyl aldehyde <=> cis-3-Chloroacrylic acid. cis-3-Chloroallyl aldehyde + H2O <=> cis-3-Chloroacrylic acid + 2 H+ (R05238, EC 1.2.1.3). Catalysed by aldehyde dehydrogenase (NAD+): FraEuI1c_1410, FraEuI1c_1455, FraEuI1c_2537, FraEuI1c_2845, FraEuI1c_2858, FraEuI1c_3306, FraEuI1c_3320, FraEuI1c_3336, FraEuI1c_3390, FraEuI1c_3394, FraEuI1c_3413, FraEuI1c_3854, FraEuI1c_3977, FraEuI1c_4134, FraEuI1c_4176, FraEuI1c_4311, FraEuI1c_4321, FraEuI1c_4365, FraEuI1c_4431, FraEuI1c_4443, FraEuI1c_5102, FraEuI1c_5307, FraEuI1c_5398, FraEuI1c_5418, FraEuI1c_5483, FraEuI1c_5500, FraEuI1c_5996.
3-Vinylcatechol <=> 2-Hydroxy-6-oxoocta-2,4,7-trienoate. 3-Vinylcatechol + Oxygen <=> 2-Hydroxy-6-oxoocta-2,4,7-trienoate (R05404, EC 1.13.11.2). Catalysed by catechol 2,3-dioxygenase: FraEuI1c_6011.
Phenylacetaldehyde <=> Phenylacetic acid. Phenylacetaldehyde + NAD+ + H2O <=> Phenylacetic acid + NADH + H+ (R02536, EC 1.2.1.39). Catalysed by phenylacetaldehyde dehydrogenase: FraEuI1c_4061.
Benzoylacetyl-CoA <=> Benzoyl-CoA. Benzoylacetyl-CoA + CoA <=> Benzoyl-CoA + Acetyl-CoA (R05506, EC 2.3.1.16). Catalysed by acetyl-CoA acyltransferase: FraEuI1c_2284, FraEuI1c_2487, FraEuI1c_2788, FraEuI1c_3234, FraEuI1c_3802, FraEuI1c_4202, FraEuI1c_4549, FraEuI1c_5285, FraEuI1c_5434, FraEuI1c_5441.
3-(2,3-Dihydroxyphenyl)propanoate <=> 2-Hydroxy-6-oxonona-2,4-diene-1,9-dioate. 3-(2,3-Dihydroxyphenyl)propanoate + Oxygen <=> 2-Hydroxy-6-oxonona-2,4-diene-1,9-dioate (R04376, EC 1.13.11.16). Catalysed by 2,3-dihydroxyphenylpropionate 1,2-dioxygenase: FraEuI1c_4094, FraEuI1c_5339.
3-(3-Hydroxyphenyl)propanoic acid <=> 3-(2,3-Dihydroxyphenyl)propanoate. 3-(3-Hydroxyphenyl)propanoic acid + Oxygen + NADH + H+ <=> 3-(2,3-Dihydroxyphenyl)propanoate + H2O + NAD+ (R06786, EC 1.14.13.127). Catalysed by 3-(3-hydroxy-phenyl)propionate hydroxylase: FraEuI1c_5357.
Phenylpropanoate <=> cis-3-(Carboxy-ethyl)-3,5-cyclo-hexadiene-1,2-diol. Phenylpropanoate + Oxygen + NADH + H+ <=> cis-3-(Carboxy-ethyl)-3,5-cyclo-hexadiene-1,2-diol + NAD+ (R06782, EC 1.14.12.19). Catalysed by 3-phenylpropionate/trans-cinnamate dioxygenase ferredoxin reductase component: FraEuI1c_3228; 3-phenylpropionate/trans-cinnamate dioxygenase subunit alpha: FraEuI1c_4097; 3-phenylpropionate/trans-cinnamate dioxygenase ferredoxin component: FraEuI1c_4098, FraEuI1c_4852, FraEuI1c_5288.
4-Chlorocatechol <=> 5-Chloro-2-hydroxymuconic semialdehyde. 4-Chlorocatechol + Oxygen <=> 5-Chloro-2-hydroxymuconic semialdehyde (R05406, EC 1.13.11.2). Catalysed by catechol 2,3-dioxygenase: FraEuI1c_6011.
cis-2-Chloro-4-carboxymethylenebut-2-en-1,4-olide <=> 2-Chloromaleylacetate. cis-2-Chloro-4-carboxymethylenebut-2-en-1,4-olide + H2O <=> 2-Chloromaleylacetate (R05511, EC 3.1.1.45). Catalysed by carboxymethylenebutenolidase: FraEuI1c_1194, FraEuI1c_2589, FraEuI1c_3748, FraEuI1c_5869.
trans-4-Carboxymethylenebut-2-en-4-olide <=> 2-Maleylacetate. trans-4-Carboxymethylenebut-2-en-4-olide + H2O <=> 2-Maleylacetate (R06838, EC 3.1.1.45). Catalysed by carboxymethylenebutenolidase: FraEuI1c_1194, FraEuI1c_2589, FraEuI1c_3748, FraEuI1c_5869.
Cyanuric acid <=> 1-Carboxybiuret. Cyanuric acid + H2O <=> 1-Carboxybiuret (R12332, EC 3.5.2.15). Catalysed by cyanuric acid amidohydrolase: FraEuI1c_3137.
Urea-1-carboxylate <=> CO2. Urea-1-carboxylate + H2O <=> 2 CO2 + 2 Ammonia (R00005, EC 3.5.1.54). Catalysed by allophanate hydrolase: FraEuI1c_3831.
Biuret <=> Urea-1-carboxylate. Biuret + H2O <=> Urea-1-carboxylate + Ammonia (R05563, EC 3.5.1.84). Catalysed by biuret amidohydrolase: FraEuI1c_0530.
(4S,7R)-4-Isopropenyl-7-methyl-2-oxo-oxepanone <=> (3S)-6-Hydroxy-3-isopropenyl-heptanoate. (4S,7R)-4-Isopropenyl-7-methyl-2-oxo-oxepanone + H2O <=> (3S)-6-Hydroxy-3-isopropenyl-heptanoate (R06392, EC 3.1.1.83). Catalysed by epsilon-lactone hydrolase: FraEuI1c_3315, FraEuI1c_3804, FraEuI1c_4063, FraEuI1c_4078, FraEuI1c_4118, FraEuI1c_4125.
Limonene-1,2-epoxide <=> Limonene-1,2-diol. Limonene-1,2-epoxide + H2O <=> Limonene-1,2-diol (R05784, EC 3.3.2.8). Catalysed by limonene-1,2-epoxide hydrolase: FraEuI1c_4325.
2,5-Dichloro-carboxymethylenebut-2-en-4-olide <=> 2,5-Dichloro-4-oxohex-2-enedioate. 2,5-Dichloro-carboxymethylenebut-2-en-4-olide + H2O <=> 2,5-Dichloro-4-oxohex-2-enedioate (R06835, EC 3.1.1.45). Catalysed by carboxymethylenebutenolidase: FraEuI1c_1194, FraEuI1c_2589, FraEuI1c_3748, FraEuI1c_5869.
4'-Hydroxyacetophenone <=> 4-Hydroxyphenyl acetate. 4'-Hydroxyacetophenone + NADPH + H+ + Oxygen <=> 4-Hydroxyphenyl acetate + NADP+ + H2O (R06892, EC 1.14.13.84). Catalysed by 4-hydroxyacetophenone monooxygenase: FraEuI1c_2106, FraEuI1c_3128, FraEuI1c_3915.
4-Hydroxyphenacyl alcohol <=> 4-Hydroxybenzoate. 4-Hydroxyphenacyl alcohol + Oxygen <=> 4-Hydroxybenzoate + Formate (R01305, EC 1.13.11.41). Catalysed by 2,4'-dihydroxyacetophenone dioxygenase: FraEuI1c_2103, FraEuI1c_5757.
1-Hydroxymethylnaphthalene <=> 1-Naphthaldehyde. 1-Hydroxymethylnaphthalene + NAD+ <=> 1-Naphthaldehyde + NADH + H+ (R06917, EC 1.1.1.1). Catalysed by alcohol dehydrogenase: FraEuI1c_4356; S-(hydroxymethyl)glutathione dehydrogenase / alcohol dehydrogenase: FraEuI1c_3326, FraEuI1c_5462; alcohol dehydrogenase, propanol-preferring: FraEuI1c_1885, FraEuI1c_5990, FraEuI1c_6870.
(2-Naphthyl)methanol <=> 2-Naphthaldehyde. (2-Naphthyl)methanol + NAD+ <=> 2-Naphthaldehyde + NADH + H+ (R06927, EC 1.1.1.1). Catalysed by alcohol dehydrogenase: FraEuI1c_4356; S-(hydroxymethyl)glutathione dehydrogenase / alcohol dehydrogenase: FraEuI1c_3326, FraEuI1c_5462; alcohol dehydrogenase, propanol-preferring: FraEuI1c_1885, FraEuI1c_5990, FraEuI1c_6870.
2-Phenylacetamide <=> Phenylacetic acid. 2-Phenylacetamide + H2O <=> Phenylacetic acid + Ammonia (R02540, EC 3.5.1.4). Catalysed by amidase: FraEuI1c_3151, FraEuI1c_3784, FraEuI1c_4979, FraEuI1c_7015.
Thiobenzamide <=> Thiobenzamide S-oxide. Thiobenzamide + Oxygen + NADPH + H+ <=> Thiobenzamide S-oxide + NADP+ + H2O (R07836, EC 1.14.13.-). Catalysed by monooxygenase: FraEuI1c_5221.
Thiobenzamide S-oxide <=> Thiobenzamide S,S-dioxide. Thiobenzamide S-oxide + NADPH + H+ + Oxygen <=> Thiobenzamide S,S-dioxide + NADP+ + H2O (R07837, EC 1.14.13.-). Catalysed by monooxygenase: FraEuI1c_5221.
Benzamide <=> Benzoate. Benzamide + H2O <=> Benzoate + Ammonia (R05590, EC 3.5.1.4). Catalysed by amidase: FraEuI1c_3151, FraEuI1c_3784, FraEuI1c_4979, FraEuI1c_7015.
2,4-Diamino-6-nitrotoluene <=> 2,4-Diamino-6-hydroxylaminotoluene (R08034, EC 1.12.99.6). Catalysed by hydrogenase large subunit: FraEuI1c_2709; hydrogenase small subunit: FraEuI1c_2710.
Links (R)-(+)-Citronellal and Citronellate. (R)-(+)-Citronellal + NAD+ + H2O <=> Citronellate + NADH + H+ (R08087, EC 1.2.1.-). Catalysed by citronellol/citronellal dehydrogenase: FraEuI1c_2815, FraEuI1c_5639.
Links (S)-(-)-Citronellal and Citronellate. (S)-(-)-Citronellal + NAD+ + H2O <=> Citronellate + NADH + H+ (R08096, EC 1.2.1.-). Catalysed by citronellol/citronellal dehydrogenase: FraEuI1c_2815, FraEuI1c_5639.
5-Fluoromuconolactone <=> 2-Maleylacetate. 5-Fluoromuconolactone + H2O <=> 2-Maleylacetate + Hydrofluoric acid (R08120, EC 3.1.1.45). Catalysed by carboxymethylenebutenolidase: FraEuI1c_1194, FraEuI1c_2589, FraEuI1c_3748, FraEuI1c_5869.
4-Fluoromuconolactone <=> 2-Maleylacetate. 4-Fluoromuconolactone + H2O <=> 2-Maleylacetate + Hydrofluoric acid (R08121, EC 3.1.1.45). Catalysed by carboxymethylenebutenolidase: FraEuI1c_1194, FraEuI1c_2589, FraEuI1c_3748, FraEuI1c_5869.
2,3,5-Trichlorodienelactone <=> 2,3,5-Trichloromaleylacetate. 2,3,5-Trichlorodienelactone + H2O <=> 2,3,5-Trichloromaleylacetate (R09136, EC 3.1.1.45). Catalysed by carboxymethylenebutenolidase: FraEuI1c_1194, FraEuI1c_2589, FraEuI1c_3748, FraEuI1c_5869.
3-Chloro-2-methyldienelactone <=> 3-Chloro-2-methylmaleylacetate. 3-Chloro-2-methyldienelactone + H2O <=> 3-Chloro-2-methylmaleylacetate (R09220, EC 3.1.1.45). Catalysed by carboxymethylenebutenolidase: FraEuI1c_1194, FraEuI1c_2589, FraEuI1c_3748, FraEuI1c_5869.
2-Chloro-5-methyl-cis-dienelactone <=> 2-Chloro-5-methylmaleylacetate. 2-Chloro-5-methyl-cis-dienelactone + H2O <=> 2-Chloro-5-methylmaleylacetate (R09222, EC 3.1.1.45). Catalysed by carboxymethylenebutenolidase: FraEuI1c_1194, FraEuI1c_2589, FraEuI1c_3748, FraEuI1c_5869.
(4S)-Limonene-1,2-epoxide <=> (1R,2R,4S)-Limonene-1,2-diol. (4S)-Limonene-1,2-epoxide + H2O <=> (1R,2R,4S)-Limonene-1,2-diol (R09387, EC 3.3.2.8). Catalysed by limonene-1,2-epoxide hydrolase: FraEuI1c_4325.
Links beta-Citronellol and (R)-(+)-Citronellal. beta-Citronellol + NAD+ <=> (R)-(+)-Citronellal + NADH + H+ (R10125, EC 1.1.1.-). Catalysed by citronellol/citronellal dehydrogenase: FraEuI1c_2815, FraEuI1c_5639.
Links (-)-Citronellol and (S)-(-)-Citronellal. (-)-Citronellol + NAD+ <=> (S)-(-)-Citronellal + NADH + H+ (R10126, EC 1.1.1.-). Catalysed by citronellol/citronellal dehydrogenase: FraEuI1c_2815, FraEuI1c_5639.
Methanesulfonic acid <=> Sulfite. Methanesulfonic acid + Reduced FMN + Oxygen <=> FMN + Sulfite + H2O + Formaldehyde (R10206, EC 1.14.14.34, 1.14.14.5). Catalysed by FMN reductase: FraEuI1c_5787, FraEuI1c_6726; alkanesulfonate monooxygenase: FraEuI1c_2015, FraEuI1c_2016, FraEuI1c_4226.
3,24-Dioxocholest-4-en-26-oyl-CoA <=> 3-Oxochol-4-en-24-oyl-CoA. 3,24-Dioxocholest-4-en-26-oyl-CoA + CoA <=> 3-Oxochol-4-en-24-oyl-CoA + Propanoyl-CoA (R13467, EC 2.3.1.16). Catalysed by acetyl-CoA acyltransferase: FraEuI1c_2284, FraEuI1c_2487, FraEuI1c_2788, FraEuI1c_3234, FraEuI1c_3802, FraEuI1c_4202, FraEuI1c_4549, FraEuI1c_5285, FraEuI1c_5434, FraEuI1c_5441.
3,22-Dioxochol-4-en-24-oyl-CoA <=> 3-Oxopregnene-20-carboxyl-CoA. 3,22-Dioxochol-4-en-24-oyl-CoA + CoA <=> 3-Oxopregnene-20-carboxyl-CoA + Acetyl-CoA (R13471, EC 2.3.1.16). Catalysed by acetyl-CoA acyltransferase: FraEuI1c_2284, FraEuI1c_2487, FraEuI1c_2788, FraEuI1c_3234, FraEuI1c_3802, FraEuI1c_4202, FraEuI1c_4549, FraEuI1c_5285, FraEuI1c_5434, FraEuI1c_5441.
17-Hydroxy-3-oxo-4-pregnene-20-carboxyl-CoA <=> Androstenedione. 17-Hydroxy-3-oxo-4-pregnene-20-carboxyl-CoA <=> Androstenedione + Propanoyl-CoA (R13474, EC 4.1.3.-). Catalysed by 17-hydroxy-3-oxo-4-pregnene-20-carboxyl-CoA lyase: FraEuI1c_5564.
3-[(3aS,4S,5R,7aS)-5-Hydroxy-7a-methyl-1-oxooctahydro-1H-inden-4-yl]-3-oxopropanoyl-CoA <=> (3aS,4S,5R,7aS)-5-Hydroxy-7a-methyl-1-oxooctahydro-1H-indene-4-carboxyl-CoA + Acetyl-CoA. 3-[(3aS,4S,5R,7aS)-5-Hydroxy-7a-methyl-1-oxooctahydro-1H-inden-4-yl]-3-oxopropanoyl-CoA + CoA <=> (3aS,4S,5R,7aS)-5-Hydroxy-7a-methyl-1-oxooctahydro-1H-indene-4-carboxyl-CoA + Acetyl-CoA (R13479, EC 2.3.1.16). Catalysed by acetyl-CoA acyltransferase: FraEuI1c_2284, FraEuI1c_2487, FraEuI1c_2788, FraEuI1c_3234, FraEuI1c_3802, FraEuI1c_4202, FraEuI1c_4549, FraEuI1c_5285, FraEuI1c_5434, FraEuI1c_5441.
9-Carboxy-6-methyl-3,7-dioxononanoyl-CoA <=> 7-Carboxy-4-methyl-5-oxoheptanoyl-CoA. 9-Carboxy-6-methyl-3,7-dioxononanoyl-CoA + CoA <=> 7-Carboxy-4-methyl-5-oxoheptanoyl-CoA + Acetyl-CoA (R13483, EC 2.3.1.16). Catalysed by acetyl-CoA acyltransferase: FraEuI1c_2284, FraEuI1c_2487, FraEuI1c_2788, FraEuI1c_3234, FraEuI1c_3802, FraEuI1c_4202, FraEuI1c_4549, FraEuI1c_5285, FraEuI1c_5434, FraEuI1c_5441.
Guanidine <=> Carboxyguanidine. ATP + Guanidine + HCO3- <=> ADP + Orthophosphate + Carboxyguanidine (R13626, EC 6.3.4.26). Catalysed by urea/guanidine carboxylase: FraEuI1c_3830.

[Other genes on the map]
FraEuI1c_3227: ferredoxin [K04755]

[Modules complete in this genome]
Pentose phosphate pathway (Pentose phosphate cycle) (M00004)
Pentose phosphate pathway, oxidative phase, glucose-6P => ribulose-5P (M00006)
Pentose phosphate pathway, non-oxidative phase, fructose-6P => ribose-5P (M00007)
Assimilatory sulfate reduction, sulfate => H2S (M00176)
Trans-cinnamate degradation, trans-cinnamate => acetyl-CoA (M00545)
CAM (Crassulacean acid metabolism), dark (M00168)

[Related pathways]
Glycolysis / Gluconeogenesis; Citrate cycle (TCA cycle); Pentose phosphate pathway; Fructose and mannose metabolism; Ascorbate and aldarate metabolism; Purine metabolism; Glycine, serine and threonine metabolism; Lysine biosynthesis; Lysine degradation; Tyrosine metabolism; Phenylalanine metabolism; Chlorocyclohexane and chlorobenzene degradation; Benzoate degradation; Bisphenol degradation; Fluorobenzoate degradation; Phosphonate and phosphinate metabolism; Inositol phosphate metabolism; Pyruvate metabolism; Dioxin degradation; Xylene degradation; Toluene degradation; Chloroalkane and chloroalkene degradation; Naphthalene degradation; Aminobenzoate degradation; Glyoxylate and dicarboxylate metabolism; Styrene degradation; Methane metabolism; Carbon fixation by Calvin cycle; Other carbon fixation pathways; Vitamin B6 metabolism; Nicotinate and nicotinamide metabolism; Atrazine degradation; Limonene degradation; Pinene, camphor and geraniol degradation; Nitrogen metabolism; Sulfur metabolism; Caprolactam degradation; Steroid degradation
